Integrated stress response (ISR) signaling pathway - Pseudomonas sp. NC02
KEGG pathway psnc04156
Organism: Pseudomonas sp. NC02 (Prokaryotes > Bacteria > other Gammaproteobacteria > Pseudomonas)
Projected from a reference pathway through KEGG orthologs, so not all of it need apply to this organism.
Only part of this genome's gene assignments is listed here.
Class: Cellular Processes > Cell growth and death

Genes:
  groL (C0058_25880): (GenBank) chaperonin GroEL [K04077; EC 5.6.1.7]
  C0058_31245: gamma-glutamylcyclotransferase [K07232; EC 4.3.2.7]
